filtered-Reactions.tbl (DriesClose/Validation-PaRMMoSaHN): glycogen biosynthesis I (from ADP-D-Glucose)
Organism: an organism or community that the file does not name
10 reactions and 7 genes.

1. ATP:alpha-D-glucose-1-phosphate adenylyltransferase, EC 2.7.7.27
   ATP + Glucose-1-phosphate ⇌ PPi + ADPglucose  (cytosol)
   Genes: BPNJPA_01420 or BPNJPA_01425 or BPNJPA_14855
   KEGG R00948; MetaNetX MNXR100243

2. glycogen synthase (ADPGlc), EC 2.4.1.21
   ADPglucose + glycogen(n-1) → ADP + Glycogen  (cytosol)
   Genes: BPNJPA_06750

3. 1,4-alpha-glucan branching enzyme, EC 2.4.1.18
   Amylose ⇌ Glycogen  (cytosol)
   Genes: BPNJPA_14915

4. alpha-D-Glucose 1-phosphate 1,6-phosphomutase, EC 5.4.2.2, 2.7.5.1
   Glucose-1-phosphate ⇌ D-glucose-6-phosphate  (cytosol)
   Genes: BPNJPA_01295
   KEGG R08639; MetaNetX MNXR102548

5. D-Ribose 1,5-phosphomutase, EC 5.4.2.7, 2.7.5.6
   Ribose 1-phosphate ⇌ ribose-5-phosphate  (cytosol)
   Genes: BPNJPA_00425 or BPNJPA_01295
   MetaNetX MNXR106810

6. alpha-D-Hexose 1-phosphate 1,6-phosphomutase, EC 5.4.2.2, 2.7.5.1
   alpha-D-Hexose 1-phosphate ⇌ alpha-D-Hexose 6-phosphate  (cytosol)
   Genes: BPNJPA_01295
   KEGG R03319; MetaNetX MNXR108091

7. 1,4-alpha-glucan branching enzyme (glycogen -> bglycogen), EC 2.4.1.18
   branching glycogen → Glycogen  (cytosol)
   Genes: BPNJPA_14915

8. alpha-D-glucose 1,6-phosphomutase, EC 5.4.2.2, 2.7.5.1
   Glucose-1-phosphate ⇌ beta-D-Glucose 6-phosphate  (cytosol)
   Genes: BPNJPA_01295

9. D-Ribose 1,5-phosphomutase, EC 5.4.2.7, 2.7.5.6
   Ribose 1-phosphate ⇌ alpha-D-Ribose 5-phosphate  (cytosol)
   Genes: BPNJPA_00425 or BPNJPA_01295

10. rxn90051_c0, EC 2.4.1.21
   H2O + 4 ATP + 4 Glucose-1-phosphate → 4 ADP + 4 PPi + glycogen(n-1)  (cytosol)
   Genes: BPNJPA_06750

Genes: BPNJPA_01420, BPNJPA_01425, BPNJPA_14855, BPNJPA_01295, BPNJPA_00425, BPNJPA_14915, BPNJPA_06750